One subsystem of Genome-scale model of Yarrowia lipolytica W29 (yhong075-sketch/iyali26_gem), a genome-scale metabolic model of Yarrowia lipolytica: 15 reactions and 25 genes.

- UDP-D-glucose [cytoplasm] + 47 H2O [cytoplasm] → (1-3)-beta-D-glucan [endosome] + 92 H+_p+1 [cytoplasm] + UDP [cytoplasm]. 1,3-beta-glucan synthase (EC 2.4.1.34), encoded by YALI1_C01944g [YALI1C01944g] or YALI1_E25018g [YALI1E25018g]. MetaNetX MNXR142608.
- H2O + alpha,alpha-trehalose 6-phosphate + 2 H+_p+1 → phosphate + trehalose in the cytoplasm. trehalose-phosphatase (EC 3.1.3.12), encoded by YALI1_D17620g [YALI1D17620g]. Rhea 23420, 23421; KEGG R02778, R06228; MetaNetX MNXR146581.
- H2O + trehalose → 2 D-glucose in the cytoplasm. alpha,alpha-trehalase (EC 3.2.1.28), encoded by YALI1_D19108g [YALI1D19108g]. MetaNetX MNXR142620.
- D-glucose ⇌ D-Glucono-1,5-lactone in the cytoplasm. glucose 1-dehydrogenase (EC 1.1.1.47), encoded by COBRAProtein997 [YALI1D16144g]. MetaNetX MNXR175473.
- UDP-D-glucose [cytoplasm] → H+_p+1 [cytoplasm] + UDP [cytoplasm] + (1-6)-beta-D-glucan [endosome]. (1-6)-beta-glucan synthase, encoded by YALI1_C19943g [YALI1C19943g]. MetaNetX MNXR142611.
- UDP-D-glucose + D-glucose 6-phosphate → UDP + alpha,alpha-trehalose 6-phosphate in the cytoplasm. alpha,alpha-trehalose-phosphate synthase (UDP-forming) (EC 2.4.1.15), encoded by YALI1_D17620g [YALI1D17620g] and COBRAProtein163 [YALI1E17616g] and YALI1_E36568g [YALI1E36568g]. Rhea 18889, 18890; KEGG R00836; MetaNetX MNXR172016.
- (1-3)-beta-D-glucan + 94 H+_p+1 → 46 H2O + D-glucose in the extracellular. exo-1,3-beta-glucan glucohydrase (EC 3.2.1.58, 3.2.1.39), encoded by COBRAProtein302 [YALI1F08075g] or YALI1_B05024g [YALI1B05024g] or COBRAProtein297 [YALI1A06873g] or YALI1_C16932g [YALI1C16932g] or YALI1_B23300g [YALI1B23300g] or YALI1_E40502g [YALI1E40502g]. MetaNetX MNXR136108.
- UDP-D-glucose + H2O → H+_p+1 + UDP + glycogen in the cytoplasm. glycogen (starch) synthase (EC 2.4.1.11), encoded by (YALI1_C29104g [YALI1C29104g] and YALI1_F24667g [YALI1F24667g]) or (YALI1_F12176g [YALI1F12176g] and YALI1_F24667g [YALI1F24667g]). MetaNetX MNXR144569.
- H2O + glycogen → D-glucose in the cytoplasm. glucan 1,4-alpha-glucosidase (EC 3.2.1.3), encoded by YALI1_A20063g [YALI1A20063g]. MetaNetX MNXR136366.
- phosphate + glycogen → D-glucose 1-phosphate in the cytoplasm. glycogen phosphorylase (EC 2.4.1.1), encoded by YALI1_F06351g [YALI1F06351g]. MetaNetX MNXR115951.
- H2O + cellobiose → 2 D-glucose in the cytoplasm. cellobiose glucohydrolase (EC 3.2.1.21), encoded by YALI1_F02592g [YALI1F02592g] or YALI1_D22997g [YALI1D22997g] or YALI1_B18845g [YALI1B18845g]. MetaNetX MNXR146826.
- UDP-D-glucuronate → CO2 + UDP-D-xylose in the cytoplasm. UDP-D-glucuronate carboxy-lyase (EC 4.1.1.35), encoded by YALI1_D06883g [YALI1D06883g]. Rhea 23916, 23917; KEGG R01384; MetaNetX MNXR189894.
- UDP-D-glucose + H2O → H+_p+1 + UDP + Amylose in the cytoplasm. UDP-glucose:glycogen 4-alpha-D-glucosyltransferase (EC 2.4.1.11), encoded by YALI1_F24667g [YALI1F24667g]. MetaNetX MNXR144569.
- Amylose → H2O + Starch in the cytoplasm. 1,4-alpha-D-Glucan:1,4-alpha-D-glucan 6-alpha-D-(1,4-alpha-D-glucano)-transferase (EC 2.4.1.18), encoded by COBRAProtein1033 [YALI1C09072g]. MetaNetX MNXR135131.
- H2O + Starch → D-glucose in the cytoplasm. 1,4-alpha-D-Glucan glucohydrolase (EC 3.2.1.3), encoded by YALI1_E06056g [YALI1E06056g]. MetaNetX MNXR173243.

Subsystem: Starch and sucrose metabolism